Tuberculosis - Mycobacterium tuberculosis EAI5
KEGG pathway mtx05152
Organism: Mycobacterium tuberculosis EAI5 (Prokaryotes > Bacteria > Actinomycetota > Mycobacterium)
Projected from a reference pathway through KEGG orthologs, so not all of it need apply to this organism.
Class: Human Diseases > Infectious disease: bacterial

Tuberculosis, or TB, is an infectious disease caused by Mycobacterium tuberculosis. One third of the world's population is thought to be infected with TB. About 90% of those infected result in latent infections, and about 10% of latent infections develop active diseases when their immune system is impaired due to the age, other diseases such as AIDS or exposure to immunosuppressive drugs. TB is transmitted through the air and primarily attacks the lungs, then it can spread by the circulatory system to other parts of body. Once TB bacilli have entered the host by the respiratory route and infected macrophages in the lungs, they interfere with phagosomal maturation, antigen presentation, apoptosis and host immune system to establish persistent or latent infection.

[Interactions and regulation (reference wiring, genes placed by orthology)]
  M943_17100 [sapM] inhibits 1-Phosphatidyl-1D-myo-inositol 3-phosphate by dephosphorylation.

[Genes]
  M943_19605: (2Fe-2S)-binding protein [K14952]
  M943_19330: hypothetical protein [K14953]
  M943_07400: hypothetical protein [K14954]
  M943_06630: hypothetical protein [K14955]
  M943_04865: phosphate-binding protein [K02040]
  M943_04885: phosphate-binding protein [K02040]
  M943_04895: phosphate-binding protein [K02040]
  dnaK (M943_01825): molecular chaperone DnaK [K04043]
  groEL (M943_17615): molecular chaperone GroEL [K04077; EC 5.6.1.7]
  groEL (M943_02285): molecular chaperone GroEL [K04077; EC 5.6.1.7]
  M943_19905: hypothetical protein [K14956]
  M943_01515: EsxH [K14956]
  M943_09335: EsxI [K14956]
  M943_17745: EsxT [K14956]
  M943_17750: EsxU [K14956]
  M943_18590: peptidase M22 [K14956]
  M943_19900: EsxB [K14956]
  M943_19980: secretion protein [K14956]
  M943_19985: EsxD [K14956]
  M943_20035: secretion protein [K14956]
  M943_12125: EsxI [K14956]
  M943_12130: peptidase M22 [K14956]
  M943_15560: EsxH [K14956]
  M943_15585: EsxH [K14956]
  M943_15590: EsxS [K14956]
  M943_18585: EsxI [K14956]
  M943_01510: EsxS [K14956]
  M943_05460: EsxI [K14956]
  M943_05465: peptidase M22 [K14956]
  M943_06265: peptidase M22 [K14956]
  M943_06270: EsxI [K14956]
  M943_20030: secretion protein [K14956]
  M943_17100: acid phosphatase [K21302; EC 3.1.3.64]
  M943_02125: serine/threonine protein kinase [K14949; EC 2.7.11.1]

[Compounds on the reference map, across all species]
Calcium cation; Lipopolysaccharide; 1-Phosphatidyl-D-myo-inositol; Calcidiol; Calcitriol; 1-Phosphatidyl-1D-myo-inositol 3-phosphate; Sphingosine 1-phosphate; Trehalose-6,6'-dibehenate; Mycobacterial trehalose dimycolate; Lipomannan; Triacylated phosphatidyl-myo-inositol pentamannoside; Triacylated phosphatidyl-myo-inositol hexamannoside; Triacylated phosphatidyl-myo-inositol dimannoside; Tetraacylated phosphatidyl-myo-inositol dimannoside; Tetraacylated phosphatidyl-myo-inositol hexamannoside; Tetraacylated phosphatidyl-myo-inositol pentamannoside; Lipoarabinomannan; Mannose-capped lipoarabinomannan

[Related pathways]
  Lipoarabinomannan (LAM) biosynthesis
